gapfilled_cpd00037_c0 (C-CoMP-STC/GEM-mit1002): Naphthalene degradation
Organism: an organism or community that the file does not name
3 reactions.
The model file names no subsystems; reactions are grouped by the subsystem or pathway that their identifiers have in BiGG, VMH, KEGG or MetaCyc, so a group may be only a fragment of its pathway.

reaction | equation | compartment | EC | gene rule | PMID
salicylaldehyde:NAD+ oxidoreductase | H2O + NAD + Salicylaldehyde ⇌ NADH + 2 H+ + SALC | cytosol | 1.2.1.-, 1.2.1.65 | - | -
naphthalene,NADH:oxygen oxidoreductase (1,2-hydroxylating) | NADH + O2 + H+ + Naphthalene → NAD + cis-1,2-Dihydronaphthalene-1,2-diol | cytosol | 1.14.12.12 | - | -
cis-1,2-dihydronaphthalene-1,2-diol:NAD+ 1,2-oxidoreductase | NAD + cis-1,2-Dihydronaphthalene-1,2-diol → NADH + H+ + 1,2-Naphthalenediol | cytosol | 1.3.1.29 | - | -